Benzoate degradation in Acinetobacter baumannii NIPH 615
Subsystem of AGORA2 Acinetobacter baumannii NIPH 615, a genome-scale metabolic model of Acinetobacter baumannii NIPH 615, version 2.01. It holds 11 reactions and 16 genes.

1. 2-Oxo-2,5-dihydrofuran-5-acetate delta3-delat2-isomerase (25K5O2AI), EC 5.3.3.4
   Muconolactone <-> 5-Oxo-4,5-dihydrofuran-2-acetate  (cytosol)
   Genes: F978_RS12995

2. 3-oxoadipate enol-lactone hydrolase (OXOAEL), EC 3.1.1.24
   5-Oxo-4,5-dihydrofuran-2-acetate + H2O -> 3-Oxoadipate + H+  (cytosol)
   Genes: F978_RS13195 or F978_RS13020

3. protocatechuate 3,4-dioxygenase (34DCCBR), EC 1.13.11.3
   Protocatechuate + O2 -> 3-Carboxy-cis,cis-muconate + 2 H+  (cytosol)
   Genes: F978_RS13175 or F978_RS13180

4. 2-Carboxy-2,5-dihydro-5-oxofuran-2-acetate lyase (decyclizing) (PCAB), EC 5.5.1.2
   2-Carboxy-2,5-dihydro-5-oxofuran-2-acetate <-> 3-Carboxy-cis,cis-muconate + H+  (cytosol)
   Genes: F978_RS13200

5. 3-oxoadipyl-CoA thiolase (3OXCOAT), EC 2.3.1.174
   CoA + 3-Oxoadipyl-CoA -> Acetyl-CoA + Succinyl-CoA  (cytosol)

6. benzoate 1,2-dioxygenase (BZ12DOX), EC 1.14.12.10
   benzoate + H+ + NADH + O2 -> cis-1,2-dihydroxycyclohexa-3,5-diene-1-carboxylate + NAD+  (cytosol)
   Genes: (F978_RS12660 or F978_RS10015) or (F978_RS12665 or F978_RS10020 or F978_RS13065)

7. 1,2-dihydrodihydroxybenzoate dehydrogenase (BZDIOLDH), EC 1.3.1.25
   cis-1,2-dihydroxycyclohexa-3,5-diene-1-carboxylate + NAD+ -> Catechol + CO2 + H+ + NADH  (cytosol)
   Genes: F978_RS10005

8. catechol 1,2-dioxygenase (CATDOX), EC 1.13.11.1
   Catechol + O2 -> cis,cis-Muconate + H+  (cytosol)
   Genes: F978_RS13000

9. muconate cycloisomerase (MUCCYCI), EC 5.5.1.1
   cis,cis-Muconate + H+ <-> mucolactone  (cytosol)
   Genes: F978_RS12990

10. Benzoate 1,2-dioxygenase, NADP (BZ12DOXy), EC 1.14.12.10
   benzoate + H+ + NADPH + O2 -> cis-1,2-dihydroxycyclohexa-3,5-diene-1-carboxylate + NADP+  (cytosol)
   Genes: (F978_RS12660 or F978_RS10015) or (F978_RS13065 or F978_RS10020 or F978_RS12665)

11. 4-carboxymuconolactone decarboxylase (CMLDC), EC 4.1.1.44
   2-Carboxy-2,5-dihydro-5-oxofuran-2-acetate + H+ -> 5-Oxo-4,5-dihydrofuran-2-acetate + CO2  (cytosol)
   Genes: F978_RS13185 or F978_RS15635